blankName (saracardoso/Metabolic_Models): Bile acid biosynthesis (part 1 of 2)
Organism: Homo sapiens
230 reactions and 97 genes.

1. MAR01581, EC 1.14.13.17
   cholesterol + H+ + NADPH + O2 => 7alpha-hydroxycholesterol + H2O + NADP+  (endoplasmic reticulum)
   Genes: CYP7A1
   Evidence: PMID 1591235, 2106520, 7288293
   KEGG R01463; MetaNetX MNXR107010, MNXR124730 Closed in the default model.

2. MAR01584, EC 1.1.1.181
   7alpha-hydroxycholesterol + NAD+ => 7alpha-hydroxycholest-4-en-3-one + H+ + NADH  (endoplasmic reticulum)
   Genes: HSD3B7
   Rhea 11897, 11896; KEGG R04263 Closed in the default model.

3. MAR01589, EC 1.14.13.95
   7alpha-hydroxycholest-4-en-3-one + H+ + NADPH + O2 => 7alpha,12alpha-dihydroxycholest-4-en-3-one + H2O + NADP+  (endoplasmic reticulum)
   Genes: CYP8B1
   Evidence: PMID 1591235, 6806291
   Rhea 10505, 10504; KEGG R04826; MetaNetX MNXR102297, MNXR109144 Closed in the default model.

4. MAR01590, EC 1.14.13.95
   7alpha-hydroxycholest-4-en-3-one + H+ + NADH + O2 => 7alpha,12alpha-dihydroxycholest-4-en-3-one + H2O + NAD+  (endoplasmic reticulum)
   Genes: CYP8B1 Closed in the default model.

5. MAR01585, EC 1.1.1.181
   7alpha-hydroxycholesterol + NADP+ => 7alpha-hydroxycholest-4-en-3-one + H+ + NADPH  (endoplasmic reticulum)
   Genes: HSD3B7
   Evidence: PMID 12679481
   KEGG R04264; MetaNetX MNXR105366, MNXR108768 Closed in the default model.

6. MAR01595, EC 1.3.1.3, 1.3.99.6
   7alpha,12alpha-dihydroxycholest-4-en-3-one + H+ + NADPH => 7alpha,12alpha-dihydroxy-5beta-cholestan-3-one + NADP+  (cytosol)
   Genes: AKR1D1
   Evidence: PMID 7508385
   Rhea 46633, 46632; KEGG R04817; MetaNetX MNXR109138, MNXR124224 Closed in the default model.

7. MAR01598, EC 1.1.1.50
   7alpha,12alpha-dihydroxy-5beta-cholestan-3-one + H+ + NADH => 5beta-cholestan-3alpha,7alpha,12alpha-triol + NAD+  (cytosol)
   Genes: AKR1C4
   Evidence: PMID 1591235, 3459552
   KEGG R04824; MetaNetX MNXR109142, MNXR95669 Closed in the default model.

8. MAR01604, EC 1.14.13.15
   5beta-cholestan-3alpha,7alpha,12alpha-triol + H+ + NADPH + O2 => 5beta-cholestane-3alpha,7alpha,12alpha,26-tetrol + H2O + NADP+  (cytosol)
   Genes: CYP27A1
   Evidence: PMID 1591235, 271969, 4026854, 7077149
   KEGG R04807; MetaNetX MNXR109131 Closed in the default model.

9. MAR01608, EC 1.14.13.15
   5beta-cholestane-3alpha,7alpha,12alpha,26-tetrol + NAD+ => 3alpha,7alpha,12alpha-trihydroxy-5beta-cholestan-26-al + H+ + NADH  (cytosol)
   Genes: CYP27A1
   Evidence: PMID 1591235, 6338006
   KEGG R03507; MetaNetX MNXR108216 Closed in the default model.

10. MAR01611, EC 1.14.13.15
   3alpha,7alpha,12alpha-trihydroxy-5beta-cholestan-26-al + H2O + NAD+ => 3alpha,7alpha,12alpha-trihydroxy-5beta-cholestanate + 2 H+ + NADH  (cytosol)
   Genes: CYP27A1
   Evidence: PMID 1591235, 5723340, 5914340
   KEGG R03506; MetaNetX MNXR108215 Closed in the default model.

11. MAR01627, EC 6.2.1.7
   3alpha,7alpha,12alpha-trihydroxy-5beta-cholestanate + ATP + CoA => 25(R)THCA-CoA + AMP + PPi  (cytosol)
   Genes: SLC27A5 or SLC27A2
   Evidence: PMID 10479480, 10749848, 11980911
   KEGG R08733; MetaNetX MNXR112239

12. Aldehyde Dehydrogenase (NAD+), EC 1.2.1.3
   3alpha,7alpha,12alpha-trihydroxy-5beta-cholestanate + 2 H+ + NADH => H2O + NAD+ + 3alpha,7alpha,12alpha-trihydroxy-5beta-cholestan-27-al  (cytosol)
   Genes: ALDH3A1 or ALDH9A1
   Evidence: PMID 1591235 Closed in the default model.

13. RE2626C
   H2O + NADP+ + 3alpha,7alpha,12alpha-trihydroxy-5beta-cholestan-27-al => 3alpha,7alpha,12alpha-trihydroxy-5beta-cholestanate + 2 H+ + NADPH  (cytosol)
   Evidence: PMID 9210654, 9660774
   MetaNetX MNXR103704 Closed in the default model.

14. MAR01803, EC 1.14.13.15
   3alpha,7alpha,12alpha-trihydroxy-5beta-cholestan-26-al + H+ + NADH => 5beta-cholestane-3alpha,7alpha,12alpha,27-tetraol + NAD+  (cytosol)
   Genes: CYP27A1
   Evidence: PMID 9660774
   KEGG R03507; MetaNetX MNXR103703 Closed in the default model.

15. MAR01804, EC 1.14.13.-
   5beta-cholestane-3alpha,7alpha,12alpha,27-tetraol + H+ + NADPH + O2 => 5beta-cholestane-3alpha,7alpha,12alpha,27,27-pentaol + H2O + NADP+  (cytosol)
   Genes: CYP2E1 or CYP27A1
   Evidence: PMID 9210654, 9660774
   MetaNetX MNXR103851 Closed in the default model.

16. RE3252C
   5beta-cholestane-3alpha,7alpha,12alpha,27,27-pentaol => H2O + 3alpha,7alpha,12alpha-trihydroxy-5beta-cholestan-27-al  (cytosol)
   Evidence: PMID 9210654, 9660774
   MetaNetX MNXR103852 Closed in the default model.

17. RE3251C
   5beta-cholestane-3alpha,7alpha,12alpha,26-tetrol + H+ + NADPH + O2 => 5beta-cholestane-3alpha,7alpha,12alpha,27,27-pentaol + H2O + NADP+  (cytosol)
   Evidence: PMID 9210654, 9660774
   MetaNetX MNXR103851 Closed in the default model.

18. MAR01599, EC 1.1.1.50, 1.1.1.213
   7alpha,12alpha-dihydroxy-5beta-cholestan-3-one + H+ + NADPH => 5beta-cholestan-3alpha,7alpha,12alpha-triol + NADP+  (cytosol)
   Genes: AKR1C2 or AKR1C1 or AKR1C3 or AKR1C4
   Evidence: PMID 1591235, 3459552
   KEGG R04825; MetaNetX MNXR105379, MNXR109143 Closed in the default model.

19. MAR01605, EC 1.14.13.15
   5beta-cholestan-3alpha,7alpha,12alpha-triol + H+ + NADPH + O2 => 5beta-cholestane-3alpha,7alpha,12alpha,26-tetrol + H2O + NADP+  (mitochondria)
   Genes: CYP27A1
   Evidence: PMID 1708392, 2019602, 9660774
   KEGG R04807; MetaNetX MNXR102264, MNXR109131 Closed in the default model.

20. MAR01609, EC 1.14.13.15
   5beta-cholestane-3alpha,7alpha,12alpha,26-tetrol + NAD+ => 3alpha,7alpha,12alpha-trihydroxy-5beta-cholestan-26-al + H+ + NADH  (mitochondria)
   Genes: CYP27A1
   KEGG R03507; MetaNetX MNXR102265 Closed in the default model.

21. MAR01613, EC 1.14.13.15
   3alpha,7alpha,12alpha-trihydroxy-5beta-cholestan-26-al + NADH + O2 => 3alpha,7alpha,12alpha-trihydroxy-5beta-cholestanate + H2O + NAD+  (mitochondria)
   Genes: CYP27A1 Closed in the default model.

22. Aldehyde Dehydrogenase (NAD+), EC 1.2.1.3
   3alpha,7alpha,12alpha-trihydroxy-5beta-cholestanate + 2 H+ + NADH => 3alpha,7alpha,12alpha-trihydroxy-5beta-cholestan-27-al + H2O + NAD+  (mitochondria)
   Genes: ALDH2 or ALDH1B1 or ALDH7A1
   Evidence: PMID 1591235 Closed in the default model.

23. MAR01806, EC 1.14.13.15
   3alpha,7alpha,12alpha-trihydroxy-5beta-cholestan-27-al + H+ + NADH => 5beta-cholestane-3alpha,7alpha,12alpha,27-tetraol + NAD+  (mitochondria)
   Genes: CYP27A1
   Evidence: PMID 9660774
   KEGG R03507 Closed in the default model.

24. MAR01805, EC 1.14.13.-
   5beta-cholestane-3alpha,7alpha,12alpha,27-tetraol + H+ + NADPH + O2 => 5beta-cholestane-3alpha,7alpha,12alpha,27,27-pentaol + H2O + NADP+  (mitochondria)
   Genes: CYP2E1 or CYP27A1
   Evidence: PMID 9210654, 9660774
   MetaNetX MNXR103851 Closed in the default model.

25. MAR01807, EC 1.14.13.15
   3alpha,7alpha,12alpha-trihydroxy-5beta-cholestan-27-al + H2O => 5beta-cholestane-3alpha,7alpha,12alpha,27,27-pentaol  (mitochondria)
   Genes: CYP27A1
   Evidence: PMID 9210654, 9660774
   MetaNetX MNXR103852 Closed in the default model.

26. RE2626M
   3alpha,7alpha,12alpha-trihydroxy-5beta-cholestan-27-al + H2O + NADP+ => 3alpha,7alpha,12alpha-trihydroxy-5beta-cholestanate + 2 H+ + NADPH  (mitochondria)
   Genes: CYP27A1
   Evidence: PMID 9210654, 9660774 Closed in the default model.

27. MAR01614, EC 1.14.13.15
   3alpha,7alpha,12alpha-trihydroxy-5beta-cholestan-26-al + NADPH + O2 => 3alpha,7alpha,12alpha-trihydroxy-5beta-cholestanate + H2O + NADP+  (mitochondria)
   Genes: CYP27A1
   Evidence: PMID 1708392, 9660774
   KEGG R08761; MetaNetX MNXR102266, MNXR124731 Closed in the default model.

28. MAR01610, EC 1.14.13.15
   5beta-cholestane-3alpha,7alpha,12alpha,26-tetrol + NADP+ => 3alpha,7alpha,12alpha-trihydroxy-5beta-cholestan-26-al + H+ + NADPH  (mitochondria)
   Genes: CYP27A1
   Evidence: PMID 1708392, 9660774
   MetaNetX MNXR124729, MNXR97377 Closed in the default model.

29. RE2625M, EC 1.14.13.67
   5beta-cholestane-3alpha,7alpha,12alpha,26-tetrol + NAD+ => 3alpha,7alpha,12alpha-trihydroxy-5beta-cholestan-27-al + H+ + NADH  (mitochondria)
   Genes: CYP27A1
   Evidence: PMID 9660774 Closed in the default model.

30. RE3251M
   5beta-cholestane-3alpha,7alpha,12alpha,26-tetrol + H+ + NADPH + O2 => 5beta-cholestane-3alpha,7alpha,12alpha,27,27-pentaol + H2O + NADP+  (mitochondria)
   Genes: CYP27A1
   Evidence: PMID 9210654, 9660774
   MetaNetX MNXR103851 Closed in the default model.

31. MAR01624, EC 6.2.1.7
   3alpha,7alpha,12alpha-trihydroxy-5beta-cholestanate + ATP + CoA => 25(R)THCA-CoA + AMP + PPi  (endoplasmic reticulum)
   Genes: SLC27A5 or SLC27A2
   Evidence: PMID 10198260, 3183523, 8301225
   KEGG R08733; MetaNetX MNXR105207, MNXR108978

32. MAR01625, EC 6.2.1.7
   3alpha,7alpha,12alpha-trihydroxy-5beta-cholestanate + ATP + CoA => 25(R)THCA-CoA + AMP + PPi  (peroxisome)
   Genes: SLC27A5 or SLC27A2
   KEGG R08733; MetaNetX MNXR105207

33. MAR01632, EC 5.1.99.4
   25(R)THCA-CoA => 25(S)THCA-CoA  (peroxisome)
   Genes: AMACR
   Evidence: PMID 11864182, 11060344, 10709654, 11060344, 11060344
   KEGG R08734; MetaNetX MNXR112240

34. MAR01638, EC 1.3.3.6, 1.17.99.-
   25(S)THCA-CoA + FADH2 + O2 => 3alpha,7alpha,12alpha-trihydroxy-5beta-cholest-24-enoyl-CoA + FAD + 2 H2O  (peroxisome)
   Genes: ACOX3 or ACOX1

35. MAR01642, EC 4.2.1.107
   3alpha,7alpha,12alpha-trihydroxy-5beta-cholest-24-enoyl-CoA + H2O => (24R,25R)3alpha,7alpha,12alpha,24-tetrahydroxy-5beta-cholestanoyl-CoA  (peroxisome)
   Genes: ACAA1 and EHHADH and HSD17B4
   Evidence: PMID 8902629
   KEGG R04813; MetaNetX MNXR105377, MNXR109137

36. MAR01646, EC 1.1.1.35, 1.1.1.211
   (24R,25R)3alpha,7alpha,12alpha,24-tetrahydroxy-5beta-cholestanoyl-CoA + NAD+ => 3alpha,7alpha,12alpha-trihydroxy-5beta-24-oxocholestanoyl-CoA + H+ + NADH  (peroxisome)
   Genes: ACAA1 and EHHADH and HSD17B4
   Evidence: PMID 11330072
   KEGG R04812; MetaNetX MNXR105376, MNXR109136

37. MAR01652, EC 2.3.1.176, 2.3.1.16
   3alpha,7alpha,12alpha-trihydroxy-5beta-24-oxocholestanoyl-CoA + CoA => choloyl-CoA + propanoyl-CoA  (peroxisome)
   Genes: ACAA1 or SCP2 or MYO5B
   Evidence: PMID 1121274, 11356164, 6378901
   KEGG R03719; MetaNetX MNXR104297, MNXR108369

38. MAR01663, EC 3.1.2.27
   choloyl-CoA + H2O => cholate + CoA + H+  (peroxisome)
   Genes: ACOT8
   Evidence: PMID 11454857, 10944470, 10817395, 11673457
   Rhea 14542, 14541; KEGG R07296; MetaNetX MNXR103558, MNXR110971

39. MAR01667, EC 2.3.1.65
   choloyl-CoA + taurine => CoA + taurocholate  (peroxisome)
   Genes: BAAT
   Evidence: PMID 10884298, 12239217, 12543708, 15026425, 3741411, 6884990
   KEGG R03720; MetaNetX MNXR108370, MNXR96203 Closed in the default model.

40. Bile Acid Coenzyme A: Amino Acid N-Acyltransferase, EC 2.3.1.65
   choloyl-CoA + glycine => CoA + glycocholate  (peroxisome)
   Genes: BAAT
   MetaNetX MNXR96202 Closed in the default model.

41. Hydroxysteroid (17-Beta) Dehydrogenase 4, EC 3.10.1.1
   3alpha,7alpha,12alpha-trihydroxy-5beta-cholest-24-enoyl-CoA + H+ + NADPH + O2 => 3alpha,7alpha,12alpha-trihydroxy-5beta-24-oxocholestanoyl-CoA + H2O + NADP+  (peroxisome)
   Genes: HSD17B4
   MetaNetX MNXR100720

42. MAR01639, EC 1.3.3.6, 1.17.99.-
   25(S)THCA-CoA + O2 => 3alpha,7alpha,12alpha-trihydroxy-5beta-cholest-24-enoyl-CoA + H2O2  (peroxisome)
   Genes: ACOX3 or ACOX1
   Evidence: PMID 11356170, 8943006
   MetaNetX MNXR105369, MNXR124225 Closed in the default model.

43. MAR01635, EC 5.1.99.4
   25(R)THCA-CoA => 25(S)THCA-CoA  (mitochondria)
   Genes: AMACR
   Evidence: PMID 11864182, 11060344, 10709654, 11060344, 11060344
   KEGG R08734; MetaNetX MNXR112240

44. MAR01637, EC 1.3.3.6, 1.17.99.-
   25(S)THCA-CoA + O2 => 3alpha,7alpha,12alpha-trihydroxy-5beta-cholest-24-enoyl-CoA + H2O2  (mitochondria)
   Genes: ACOX3 or ACOX1
   Evidence: PMID 10709654
   MetaNetX MNXR105369, MNXR124225

45. MAR01653, EC 2.3.1.176, 2.3.1.16
   3alpha,7alpha,12alpha-trihydroxy-5beta-24-oxocholestanoyl-CoA + CoA => choloyl-CoA + propanoyl-CoA  (mitochondria)
   Genes: ACAA1 or SCP2 or MYO5B
   Evidence: PMID 1121274, 11356164, 6378901
   KEGG R03719; MetaNetX MNXR104297, MNXR108369

46. MAR01662, EC 3.1.2.27
   choloyl-CoA + H2O => cholate + CoA + H+  (mitochondria)
   Genes: ACOT8
   Evidence: PMID 11454857, 10944470, 10817395, 11673457
   Rhea 14542, 14541; KEGG R07296; MetaNetX MNXR103558, MNXR110971

47. MAR03799, EC 3.1.2.2
   H2O + propanoyl-CoA => CoA + H+ + propanoate  (mitochondria)
   Genes: ACOT7 or ACOT2 or BAAT or ACOT4 or ACOT1 or ACOT6
   Evidence: PMID 11013297, 11013297
   Rhea 40104, 40103; MetaNetX MNXR103712 Closed in the default model.

48. MAR01659
   ATP [cytosol] + choloyl-CoA [cytosol] + H2O [cytosol] => ADP [cytosol] + choloyl-CoA [peroxisome] + H+ [cytosol] + Pi [cytosol]
   Genes: IDH3G or PDZD4 or ABCD1 or SLC6A8 or PNCK or DUSP9 or SSR4 or SRPK3 or BCAP31 or PLXNB3 or L1CAM
   Evidence: PMID 18619829
   MetaNetX MNXR106313 Closed in the default model.

49. MAR01660, EC 3.1.2.27
   choloyl-CoA + H2O => cholate + CoA + H+  (cytosol)
   Genes: ACOT8
   Evidence: PMID 10884298
   Rhea 14542, 14541; KEGG R07296; MetaNetX MNXR103558, MNXR110971

50. MAR01830, EC 1.14.13.17
   cholate + H2O + NADP+ => 3alpha,12alpha-dihydroxy-5beta-cholanate + H+ + NADPH + O2  (cytosol)
   Genes: CYP7A1
   Evidence: PMID 12393855, 11344576
   MetaNetX MNXR103610

51. MAR01832, EC 6.2.1.7
   3alpha,12alpha-dihydroxy-5beta-cholanate + ATP + CoA <=> AMP + deoxycholoyl-CoA + PPi  (cytosol)
   Genes: SLC27A5 or SLC27A2
   Evidence: PMID 6639941
   MetaNetX MNXR103707

52. MAR01835, EC 2.3.1.65
   CoA + H+ + taurodeoxycholate <=> deoxycholoyl-CoA + taurine  (cytosol)
   Genes: BAAT
   Evidence: PMID 11980911, 11980911, 10884298
   MetaNetX MNXR103561

53. MAR10069
   deoxycholoyl-CoA + glycine => CoA + glycodeoxycholate  (cytosol)

54. MAR01834, EC 3.5.1.24
   3alpha,12alpha-dihydroxy-5beta-cholanate + glycine + H+ <=> glycodeoxycholate + H2O  (cytosol)
   KEGG R04486; MetaNetX MNXR108918

55. Glycodeoxycholic acid sulfotransferase, EC 2.8.2.14
   glycodeoxycholate + PAPS => H+ + PAP + Glycodeoxycholic acid 3-sulfate  (cytosol)
   Genes: SULT2A1
   Evidence: PMID 16949895, 19131563, 25210150 Closed in the default model.

56. MAR01843, EC 2.8.2.14
   PAPS + taurolithocholate <=> H+ + PAP + sulfotaurolithocholate  (cytosol)
   Genes: SULT2A1
   KEGG R03987; MetaNetX MNXR108572

57. MAR01668, EC 2.3.1.65
   choloyl-CoA + taurine => CoA + taurocholate  (cytosol)
   Genes: BAAT
   Evidence: PMID 10884298, 12239217, 12543708, 15026425, 3741411, 6884990
   KEGG R03720; MetaNetX MNXR108370, MNXR96203

58. Taurocholic acid sulfotransferase, EC 2.8.2.14
   PAPS + taurocholate => H+ + PAP + Taurocholic acid 3-sulfate  (cytosol)
   Genes: SULT2A1
   Evidence: PMID 16949895, 19131563, 25210150 Closed in the default model.

59. MAR01723, EC 2.3.1.65
   chenodeoxycholoyl-CoA + taurine => CoA + taurochenodeoxycholate  (cytosol)
   Genes: BAAT
   Evidence: PMID 12810727, 6884990
   KEGG R08745

60. Taurochenodeoxycholic acid 6alpha-hydroxylase, EC 1.14.13.97
   NADPH + O2 + taurochenodeoxycholate => H2O + NADP+ + Taurohyocholic acid; N-(3alpha,6alpha,7alpha-Trihydroxy-5beta-cholan-24-oyl)taurine  (cytosol)
   Genes: CYP3A4
   Evidence: PMID 10216279, 17263554 Closed in the default model.

61. Taurochenodeoxycholic acid sulfotransferase, EC 2.8.2.14
   PAPS + taurochenodeoxycholate => H+ + PAP + Taurochenodeoxycholic acid 3-sulfate  (cytosol)
   Genes: SULT2A1
   Evidence: PMID 16949895, 19131563, 25210150 Closed in the default model.

62. MAR01841, EC 6.2.1.-, 2.3.1.65
   AMP + H+ + PPi + taurolithocholate <=> ATP + lithocholate + taurine  (cytosol)
   Genes: BAAT
   Evidence: PMID 11980911, 11980911

63. MAR01838, EC 1.14.13.97
   2 H+ + lithocholate + NADPH + O2 => H2O + hyodeoxycholate + NADP+  (cytosol)
   Genes: CYP3A4
   KEGG R07206; MetaNetX MNXR110894 Closed in the default model.

64. UDP-Glucuronosyltransferase (UGT) cytosolic (hyodeoxycholic acid), EC 2.4.1.17
   hyodeoxycholate + UDP-glucuronate => H+ + UDP + Hyodeoxycholic acid-24glucuronide, HDCA-24G  (cytosol)
   Genes: UGT2A3 or UGT2A1 or UGT1A3
   Evidence: PMID 10529008, 8244999, 21995321, 23756265 Closed in the default model.

65. UDP-Glucuronosyltransferase (UGT) cytosolic (hyodeoxycholic acid), EC 2.4.1.17
   hyodeoxycholate + UDP-glucuronate => H+ + UDP + Hyodeoxycholic acid-6glucuronide, HDCA-6G  (cytosol)
   Genes: UGT2A3 or UGT2B4 or UGT2B7 or UGT2A1
   Evidence: PMID 10529008, 8244999, 23756265 Closed in the default model.

66. MAR10121, EC 6.2.1.7
   ATP + CoA + hyodeoxycholate => AMP + H+ + PPi + hyodeoxycholoyl-CoA  (cytosol) Closed in the default model.

67. MAR10122
   H2O + hyodeoxycholoyl-CoA => CoA + hyodeoxycholate  (cytosol) Closed in the default model.

68. MAR10123
   taurine + hyodeoxycholoyl-CoA => CoA + H+ + tauro-hyodeoxycholic acid  (cytosol) Closed in the default model.

69. MAR10124
   glycine + hyodeoxycholoyl-CoA => CoA + H+ + glycohyodeoxycholic acid  (cytosol) Closed in the default model.

70. MAR01839, EC 1.14.13.95
   H+ + lithocholate + NADPH + O2 => 3alpha,12alpha-dihydroxy-5beta-cholanate + H2O + NADP+  (cytosol)
   Genes: CYP8B1
   Evidence: PMID 11980911
   MetaNetX MNXR103708 Closed in the default model.

71. 3-dehydro-deoxycholic acid formation, EC 1.14.13.97
   3alpha,12alpha-dihydroxy-5beta-cholanate + H+ + NADPH + O2 => 2 H2O + NADP+ + 3-dehydro-Deoxycholate  (cytosol)
   Genes: CYP3A4
   Evidence: PMID 15708356, 17263554 Closed in the default model.

72. UDP-Glucuronosyltransferase (UGT) cytosolic (deoxycholic acid), EC 2.4.1.17
   3alpha,12alpha-dihydroxy-5beta-cholanate + UDP-glucuronate => UDP + Deoxycholic acid-24glucuronide, CDA-24G  (cytosol)
   Genes: UGT2B7 or UGT2A1
   Evidence: PMID 23756265, 21995321 Closed in the default model.

73. UDP-Glucuronosyltransferase (UGT) cytosolic (deoxycholic acid), EC 2.4.1.17
   3alpha,12alpha-dihydroxy-5beta-cholanate + UDP-glucuronate => UDP + Deoxycholic acid-3glucuronide, CDA-3G  (cytosol)
   Genes: UGT2B7 or UGT2A1
   Evidence: PMID 23756265, 21995321 Closed in the default model.

74. Deoxycholic acid sulfotransferase, EC 2.8.2.14
   3alpha,12alpha-dihydroxy-5beta-cholanate + PAPS => H+ + PAP + Deoxycholic acid 3-sulfate  (cytosol)
   Genes: SULT2A1
   Evidence: PMID 16949895, 19131563, 25210150 Closed in the default model.

75. MAR01844, EC 6.2.1.-, 2.3.1.65
   AMP + glycolithocholate + H+ + PPi <=> ATP + glycine + lithocholate  (cytosol)
   Genes: BAAT
   Evidence: PMID 11980911, 11980911

76. MAR01670, EC 2.3.1.65
   choloyl-CoA + glycine => CoA + glycocholate  (cytosol)
   Genes: BAAT
   Evidence: PMID 10884298, 12239217, 12543708, 15026425, 3741411, 6884990
   KEGG R03718; MetaNetX MNXR108368, MNXR96202

77. Glycocholic acid sulfotransferase, EC 2.8.2.14
   glycocholate + PAPS => H+ + PAP + Glycocholic acid 3-sulfate  (cytosol)
   Genes: SULT2A1
   Evidence: PMID 16949895, 19131563, 25210150 Closed in the default model.

78. MAR01722, EC 2.3.1.65
   chenodeoxycholoyl-CoA + glycine => CoA + glycochenodeoxycholate  (cytosol)
   Genes: BAAT
   Evidence: PMID 12810727, 6884990
   KEGG R08744; MetaNetX MNXR96206 Closed in the default model.

79. Glycochenodeoxycholic acid sulfotransferase, EC 2.8.2.14
   glycochenodeoxycholate + PAPS => H+ + PAP + Glycochenodeoxycholic acid 3-sulfate  (cytosol)
   Genes: SULT2A1
   Evidence: PMID 16949895, 19131563, 25210150 Closed in the default model.

80. Formation of Glycoursodeoxycholate
   glycine + Ursodeoxycholyl Coenzyme A => CoA + glycoursodeoxycholate  (cytosol)
   Genes: BAAT
   Evidence: PMID 11344576, 6631218

81. Transport of Bile Acid, Glycoursodeoxycholate, Active Transport
   ATP [cytosol] + glycoursodeoxycholate [cytosol] + H2O [cytosol] => ADP [cytosol] + glycoursodeoxycholate [extracellular] + H+ [cytosol] + Pi [cytosol]
   Genes: ABCB11 or ABCC3 or ABCC11
   Evidence: PMID 19498215
   Rhea 50069, 50068

82. Glycoursodeoxycholic acid sulfotransferase, EC 2.8.2.14
   glycoursodeoxycholate + PAPS => H+ + PAP + Glycoursodeoxycholic acid 3-sulfate  (cytosol)
   Genes: SULT2A1
   Evidence: PMID 16949895, 19131563, 25210150 Closed in the default model.

83. MAR10108
   glycine + hyocholoyl-CoA => CoA + H+ + glycohyocholic acid  (cytosol)
   Evidence: PMID 12810727, 6884990 Closed in the default model.

84. MAR10114
   glycine + dehydrocholoyl-CoA => CoA + H+ + glycodehydrocholic acid  (cytosol)
   Evidence: PMID 12810727, 6884990 Closed in the default model.

85. MAR10131
   glycine + ursodeoxycholoyl-CoA => CoA + glycoursodeoxycholate  (cytosol) Closed in the default model.

86. 3-dehydro-lithocholic acid formation, EC 1.14.13.97
   H+ + lithocholate + NADPH + O2 => 2 H2O + NADP+ + 3-dehydro-Lithocholate  (cytosol)
   Genes: CYP3A4
   Evidence: PMID 15708356, 17263554 Closed in the default model.

87. UDP-Glucuronosyltransferase (UGT) cytosolic (lithocholic acid), EC 2.4.1.17
   lithocholate + UDP-glucuronate => UDP + Lithocholic acid-24glucuronide, CDCA-24G  (cytosol)
   Genes: UGT2A3 or UGT2B7 or UGT2A1 or UGT1A3
   Evidence: PMID 17058234, 23756265, 25210150 Closed in the default model.

88. UDP-Glucuronosyltransferase (UGT) cytosolic (lithocholic acid), EC 2.4.1.17
   lithocholate + UDP-glucuronate => UDP + Lithocholic acid-3glucuronide, CDCA-3G  (cytosol)
   Genes: UGT2A3 or UGT2B7 or UGT2A1
   Evidence: PMID 17058234, 23756265, 25210150, 16749861, 10529008, 21995321 Closed in the default model.

89. Lithocholic acid sulfotransferase, EC 2.8.2.14
   lithocholate + PAPS => H+ + PAP + Lithocholic acid 3-sulfate  (cytosol)
   Genes: SULT2A1
   Evidence: PMID 16949895, 19131563, 25210150 Closed in the default model.

90. Formation of Tauroursodeoxycholate
   taurine + Ursodeoxycholyl Coenzyme A => CoA + tauroursodeoxycholate  (cytosol)
   Genes: BAAT
   Evidence: PMID 11344576, 6631218

91. Transport of Bile Acid, Tauroursodeoxycholate, Active Transport
   ATP [cytosol] + H2O [cytosol] + tauroursodeoxycholate [cytosol] => ADP [cytosol] + H+ [cytosol] + Pi [cytosol] + tauroursodeoxycholate [extracellular]
   Genes: ABCB11 or ABCC3 or ABCC11
   Evidence: PMID 19498215
   Rhea 50073, 50072

92. Tauroursodeoxycholic acid sulfotransferase, EC 2.8.2.14
   PAPS + tauroursodeoxycholate => H+ + PAP + Tauroursodeoxycholic acid 3-sulfate  (cytosol)
   Genes: SULT2A1
   Evidence: PMID 16949895, 19131563, 25210150 Closed in the default model.

93. MAR10099
   taurine + omega-muricholoyl-CoA => CoA + H+ + tauro-omega-muricholic acid  (cytosol)
   Evidence: PMID 12810727, 6884990 Closed in the default model.

94. MAR10107
   taurine + hyocholoyl-CoA => CoA + H+ + taurohyocholic acid  (cytosol)
   Evidence: PMID 12810727, 6884990 Closed in the default model.

95. MAR10113
   taurine + dehydrocholoyl-CoA => CoA + H+ + taurodehydrocholic acid  (cytosol)
   Evidence: PMID 12810727, 6884990 Closed in the default model.

96. MAR10130
   taurine + ursodeoxycholoyl-CoA => CoA + tauroursodeoxycholate  (cytosol) Closed in the default model.

97. 3-dehydrocholic acid formation, EC 1.14.13.97
   cholate + H+ + NADPH + O2 => 2 H2O + NADP+ + 3-Dehydrocholic acid; 3oxo-7alpha,12alpha-Dihydroxy-5beta-cholan-24-oic acid  (cytosol)
   Genes: CYP3A4
   Evidence: PMID 15708356, 17263554 Closed in the default model.

98. UDP-Glucuronosyltransferase (UGT) cytosolic (cholic acid), EC 2.4.1.17
   cholate + UDP-glucuronate => UDP + Cholic acid-24glucuronide, CA-24G  (cytosol)
   Genes: UGT2A1
   Evidence: PMID 10529008, 8244999, 21995321, 23756265 Closed in the default model.

99. Cholic acid sulfotransferase, EC 2.8.2.14
   cholate + PAPS => H+ + PAP + Cholic acid 3-sulfate  (cytosol)
   Genes: SULT2A1
   Evidence: PMID 16949895, 19131563, 25210150 Closed in the default model.

100. MAR01673, EC 1.3.1.3, 1.3.99.6
   7alpha-hydroxycholest-4-en-3-one + H+ + NADPH => 7alpha-hydroxy-5beta-cholestan-3-one + NADP+  (cytosol)
   Genes: AKR1D1
   Evidence: PMID 7508385
   Rhea 46641, 46640; KEGG R04817; MetaNetX MNXR109138, MNXR124222 Closed in the default model.

101. MAR01676, EC 1.1.1.213, 1.1.1.50
   7alpha-hydroxy-5beta-cholestan-3-one + H+ + NADPH => 5beta-cholestane-3alpha,7alpha-diol + NADP+  (cytosol)
   Genes: AKR1C2 or AKR1C1 or AKR1C3 or AKR1C4
   Evidence: PMID 1554355, 1591235, 3459552
   KEGG R04819; MetaNetX MNXR105378, MNXR109140 Closed in the default model.

102. MAR01681, EC 1.14.13.15
   5beta-cholestane-3alpha,7alpha-diol + H+ + NADPH + O2 => 5beta-cholestane-3alpha,7alpha,26-triol + H2O + NADP+  (cytosol)
   Genes: CYP27A1
   Evidence: PMID 1708392, 2019602, 9660774
   MetaNetX MNXR124746 Closed in the default model.

103. RE1826C, EC 1.1.1.1
   5beta-cholestane-3alpha,7alpha-diol + H+ + NADPH + O2 => H2O + NADP+ + 5beta-cholestane-3alpha,7alpha,27-triol  (cytosol)
   Evidence: PMID 11454857
   MetaNetX MNXR103553 Closed in the default model.

104. RE1804C, EC 1.5.3.11
   NAD+ + 5beta-cholestane-3alpha,7alpha,27-triol => 3alpha,7alpha-dihydroxy-5beta-cholestan-26-al + H+ + NADH  (cytosol)
   Evidence: PMID 9660774
   MetaNetX MNXR103540 Closed in the default model.

105. MAR01684, EC 1.1.1.1
   3alpha,7alpha-dihydroxy-5beta-cholestan-26-al + H+ + NADH => 5beta-cholestane-3alpha,7alpha,26-triol + NAD+  (cytosol)
   Genes: ADHFE1 or ADH6 or ADH1A or ADH7 or ADH1B or ADH5 or ADH4 or ADH1C
   Evidence: PMID 5487878, 6338006, 6379302
   KEGG R04805; MetaNetX MNXR105375, MNXR109129 Closed in the default model.

106. MAR01692, EC 1.2.1.3
   3alpha,7alpha-dihydroxy-5beta-cholestan-26-al + H2O + NAD+ => 3alpha,7alpha-dihydroxy-5beta-cholestanate + 2 H+ + NADH  (cytosol)
   Genes: ALDH3A2 or ALDH2 or ALDH1B1 or ALDH9A1 or ALDH7A1
   Evidence: PMID 11182138, 8155713, 9538213
   KEGG R04506; MetaNetX MNXR108934 Closed in the default model.

107. MAR01697, EC 6.2.1.28, 6.2.1.7
   3alpha,7alpha-dihydroxy-5beta-cholestanate + ATP + CoA => 25(R)DHCA-CoA + AMP + PPi  (cytosol)
   Genes: SLC27A5 or SLC27A2
   Evidence: PMID 10479480, 10749848, 11980911
   KEGG R08738; MetaNetX MNXR124747

108. Propionyl Coenzyme A C2-Trimethyltridecanoyltransferase, EC 2.3.1.154
   25(R)DHCA-CoA + CoA + O2 => chenodeoxycholoyl-CoA + H2O + propanoyl-CoA  (cytosol)
   Evidence: PMID 10706581
   MetaNetX MNXR103560 Closed in the default model.

109. MAR01718, EC 3.1.2.2
   chenodeoxycholoyl-CoA + H2O => chenodiol + CoA + H+  (cytosol)
   Genes: ACOT7 or ACOT2 or BAAT or ACOT4 or ACOT1 or ACOT6
   Evidence: PMID 11673457, 11454857, 10944470, 10817395
   KEGG R03974; MetaNetX MNXR103559 Closed in the default model.

110. MAR01726, EC 6.2.1.7
   AMP + chenodeoxycholoyl-CoA + PPi <=> ATP + chenodiol + CoA  (cytosol)
   Genes: SLC27A5 or SLC27A2
   Evidence: PMID 10749848, 10884298, 15026425, 438652, 6173037
   KEGG R08743; MetaNetX MNXR103559, MNXR105363

111. MAR01729, EC 2.8.2.14
   chenodiol + PAPS => H+ + PAP + sulfochenodeoxycholate  (cytosol)
   Genes: SULT2A1

112. MAR01730, EC 3.1.6.2
   H2O + sulfochenodeoxycholate => chenodiol + H+ + sulfate  (cytosol)
   Genes: STS
   Evidence: PMID 1606923, 10049998 Closed in the default model.

113. RE1807C, EC 5.3.3.8
   3alpha,7alpha-dihydroxy-5beta-cholestan-26-al + H2O + NADP+ => 3alpha,7alpha-dihydroxy-5beta-cholestanate + 2 H+ + NADPH  (cytosol)
   Evidence: PMID 9660774
   MetaNetX MNXR103542 Closed in the default model.

114. MAR01678, EC 1.1.1.50
   7alpha-hydroxy-5beta-cholestan-3-one + H+ + NADH => 5beta-cholestane-3alpha,7alpha-diol + NAD+  (cytosol)
   Genes: AKR1C4
   Evidence: PMID 1554355, 1591235, 3459552
   KEGG R04818; MetaNetX MNXR109139, MNXR95668 Closed in the default model.

115. MAR01682, EC 1.14.13.15
   5beta-cholestane-3alpha,7alpha-diol + H+ + NADPH + O2 => 5beta-cholestane-3alpha,7alpha,26-triol + H2O + NADP+  (mitochondria)
   Genes: CYP27A1
   Evidence: PMID 1708392, 2019602, 9660774
   MetaNetX MNXR124746 Closed in the default model.